Isoquinoline alkaloid biosynthesis in Meiothermus ruber (strain ATCC 35948 / DSM 1279 / VKM B-1258 / 21)
Subsystem of Path2Models BMID000000140705, a genome-scale metabolic model of Meiothermus ruber (strain ATCC 35948 / DSM 1279 / VKM B-1258 / 21). It holds 4 reactions and 4 genes.
The model assigns no subsystems; reactions are grouped by the KEGG pathway of their KEGG reaction, so a group may be only a fragment of its pathway. Arrows are two-way because the pipeline did not curate directions.

1. 3,4-Dihydroxy-L-phenylalanine carboxy-lyase (MNXR159_i), EC 4.1.1.25, 4.1.1.28
   H(+) + L-dopa zwitterion <=> CO(2) + dopamine  (intracellular)
   Genes: Mrub_1738

2. L-tyrosine carboxy-lyase (tyramine-forming) (MNXR5171_i), EC 4.1.1.25, 4.1.1.28
   H(+) + L-tyrosine zwitterion <=> CO(2) + tyramine  (intracellular)
   Genes: Mrub_1738

3. L-tyrosine:2-oxoglutarate aminotransferase (MNXR32524_i), EC 2.6.1.1, 2.6.1.5, 2.6.1.57, 2.6.1.9
   2-oxoglutarate + L-tyrosine zwitterion <=> 3-(4-hydroxyphenyl)pyruvate + L-glutamate  (intracellular)
   Genes: Mrub_2408 or Mrub_0964 or Mrub_1167

4. L-Tyrosine:oxygen oxidoreductase (deaminating) (MNXR14134_i), EC 1.4.3.2
   H(+) + H2O + dioxygen + L-tyrosine zwitterion <=> H(+) + NH4(+) + 3-(4-hydroxyphenyl)pyruvate + hydrogen peroxide  (intracellular)
   Genes: Mrub_0964 or Mrub_1167 or Mrub_2408

Genes: Mrub_1738, Mrub_2408, Mrub_0964, Mrub_1167